Cardiolipin Biosynthesis CL(a-13:0/i-16:0/i-19:0/a-17:0)[rac] (PW540540)

Organism: Mus musculus
Category: Metabolic
Propagated by homology from PW456018

Summary
Cardiolipin (CL) is an important component of the inner mitochondrial membrane where it constitutes about 20% of the total lipid composition. It is essential for the optimal function of numerous enzymes that are involved in mitochondrial energy metabolism (Wikipedia). Cardiolipin biosynthesis occurs mainly in the mitochondria, but there also exists an alternative synthesis route for CDP-diacylglycerol that takes place in the endoplasmic reticulum. This second route may supplement this pathway. All membrane-localized enzymes are coloured dark green in the image. First, dihydroxyacetone phosphate (or glycerone phosphate) from glycolysis is used by the cytosolic enzyme glycerol-3-phosphate dehydrogenase [NAD(+)] to synthesize sn-glycerol 3-phosphate. Second, the mitochondrial outer membrane enzyme glycerol-3-phosphate acyltransferase esterifies an acyl-group to the sn-1 position of sn-glycerol 3-phosphate to form 1-acyl-sn-glycerol 3-phosphate (lysophosphatidic acid or LPA). Third, the enzyme 1-acyl-sn-glycerol-3-phosphate acyltransferase converts LPA into phosphatidic acid (PA or 1,2-diacyl-sn-glycerol 3-phosphate) by esterifying an acyl-group to the sn-2 position of the glycerol backbone. PA is then transferred to the inner mitochondrial membrane to continue cardiolipin synthesis. Fourth, magnesium-dependent phosphatidate cytidylyltransferase catalyzes the conversion of PA into CDP-diacylglycerol. Fifth, CDP-diacylglycerol--glycerol-3-phosphate 3-phosphatidyltransferase synthesizes phosphatidylglycerophosphate (PGP). Sixth, phosphatidylglycerophosphatase and protein-tyrosine phosphatase dephosphorylates PGP to form phosphatidylglycerol (PG). Last, cardiolipin synthase catalyzes the synthesis of cardiolipin by transferring a phosphatidyl group from a second CDP-diacylglycerol to PG. It requires a divalent metal cation cofactor.

Reactions among these elements
1. Dihydroxyacetone phosphate + NADH => Glycerol 3-phosphate + NAD; catalyst: Glycerol-3-phosphate dehydrogenase [NAD(+)], cytoplasmic (Gpd1)
2. Anteisotridecanoyl-CoA + Glycerol 3-phosphate => Coenzyme A + LysoPA(a-13:0/0:0); catalyst: Glycerol-3-phosphate acyltransferase
3. LysoPA(a-13:0/0:0) + Isohexadecanoyl-CoA => PA(a-13:0/i-16:0) + Coenzyme A; catalyst: 1-Acyl-sn-glycerol-3-phosphate acyltransferase epsilon
4. Cytidine triphosphate + PA(a-13:0/i-16:0) => Pyrophosphate + CDP-DG(a-13:0/i-16:0); catalyst: Phosphatidate cytidylyltransferase 2
5. CDP-DG(a-13:0/i-16:0) + Glycerol 3-phosphate => PGP(a-13:0/i-16:0) + Cytidine monophosphate; catalyst: CDP-diacylglycerol--glycerol-3-phosphate 3-phosphatidyltransferase, mitochondrial

Proteins
Glycerol-3-phosphate dehydrogenase [NAD(+)], cytoplasmic (Gpd1, P13707); Glycerol-3-phosphate dehydrogenase [NAD(+)], cytoplasmic (Gpd1, Q5DTS5); 1-Acyl-sn-glycerol-3-phosphate acyltransferase epsilon (Agpat5, Q9D1E8); 1-acyl-sn-glycerol-3-phosphate acyltransferase epsilon (Agpat5, Q8CGN6); Phosphatidate cytidylyltransferase 2 (Cds2, Q99L43); Phosphatidate cytidylyltransferase 2 (Cds2, Q6NSU1); CDP-diacylglycerol--glycerol-3-phosphate 3-phosphatidyltransferase, mitochondrial (Pgs1, Q8BHF7); CDP-diacylglycerol--glycerol-3-phosphate 3-phosphatidyltransferase, mitochondrial (Pgs1, Q8R4R7); Phosphatidylglycerophosphatase and protein-tyrosine phosphatase 1 (Ptpmt1, Q66GT5); Phosphatidylglycerophosphatase and protein-tyrosine phosphatase 1 (Ptpmt1, Q9D622); Glycerol-3-phosphate acyltransferase; Cardiolipin synthase

Genes in the diagram
Gpam, Crls1

Metabolites
Anteisotridecanoyl-CoA; CDP-DG(a-13:0/i-16:0); CDP-DG(i-19:0/a-17:0); Coenzyme A; Cytidine monophosphate; Cytidine triphosphate; Dihydroxyacetone phosphate; Glycerol 3-phosphate; Hydrogen Ion; Isohexadecanoyl-CoA; LysoPA(a-13:0/0:0); NAD; NADH; PA(a-13:0/i-16:0); PG(16:0/16:0); PGP(a-13:0/i-16:0); Phosphate; Pyrophosphate; Water